AGORA2 Staphylococcus aureus subsp aureus CIG1213: Fatty acid oxidation
Organism: Staphylococcus aureus subsp aureus CIG1213
9 reactions and 8 genes.

1. acetyl-CoA C-acyltransferase (butanoyl-CoA) (r), EC 2.3.1.16
   Acetyl-CoA + Butanoyl-CoA <-> 3-Oxohexanoyl-CoA + Coenzyme A  (cytosol)
   Genes: (DH37_RS08745 or DH37_RS09890 or DH37_RS08135) or (DH37_RS09890 or DH37_RS08745)

2. acetyl-CoA C-acyltransferase (hexanoyl-CoA) (r), EC 2.3.1.16
   Acetyl-CoA + Hexanoyl-CoA (n-C6:0CoA) <-> 3-Oxooctanoyl-CoA + Coenzyme A  (cytosol)
   Genes: DH37_RS08135 or DH37_RS08745 or DH37_RS09890

3. acetyl-CoA C-acyltransferase (octanoyl-CoA) (r), EC 2.3.1.16
   Acetyl-CoA + Octanoyl-CoA (n-C8:0CoA) <-> 3-Oxodecanoyl-CoA + Coenzyme A  (cytosol)
   Genes: DH37_RS08745 or DH37_RS09890 or DH37_RS08135

4. acetyl-CoA C-acyltransferase (decanoyl-CoA) (r), EC 2.3.1.16
   Acetyl-CoA + Decanoyl-CoA (n-C10:0CoA) <-> 3-Oxododecanoyl-CoA + Coenzyme A  (cytosol)
   Genes: DH37_RS08745 or DH37_RS09890 or DH37_RS08135

5. acetyl-CoA C-acyltransferase (dodecanoyl-CoA) (r), EC 2.3.1.16
   Acetyl-CoA + Dodecanoyl-CoA (n-C12:0CoA) <-> 3-Oxotetradecanoyl-CoA + Coenzyme A  (cytosol)
   Genes: DH37_RS09890 or DH37_RS08745 or DH37_RS08135

6. acetyl-CoA C-acyltransferase (tetradecanoyl-CoA) (r), EC 2.3.1.16
   Acetyl-CoA + Tetradecanoyl-CoA (n-C14:0CoA) <-> 3-oxopalmitoyl-CoA(4-) + Coenzyme A  (cytosol)
   Genes: DH37_RS08745 or DH37_RS09890 or DH37_RS08135

7. Acetyl Coenzyme A Carboxylase, EC 6.4.1.2
   Acetyl-CoA + ATP + Bicarbonate -> ADP + proton + Malonyl-CoA + hydrogenphosphate  (cytosol)
   Genes: DH37_RS14795 or DH37_RS14800

8. Malonyl Coenzyme A-Acp Transacylase, EC 2.3.1.85
   acyl carrier protein + Malonyl-CoA <-> Coenzyme A + Malonyl-[acyl-carrier protein]  (cytosol)
   Genes: DH37_RS12960

9. Acetyl Coenzyme A Acp Transacylase, EC 2.3.1.38
   acyl carrier protein + Acetyl-CoA <-> Acetyl-ACP + Coenzyme A  (cytosol)
   Genes: DH37_RS11750 and DH37_RS11755

Genes: DH37_RS08745, DH37_RS09890, DH37_RS08135, DH37_RS14795, DH37_RS14800, DH37_RS11750, DH37_RS11755, DH37_RS12960